# Cobalamin transport and metabolism - Escherichia coli O17:K52:H18 UMN026 (ExPEC)
KEGG pathway eum04980
Organism: Escherichia coli O17:K52:H18 UMN026 (ExPEC) (Prokaryotes > Bacteria > Enterobacteria > Escherichia)
Genes are placed on KEGG's reference pathway by orthology. The organism may not use every step.
Class: Organismal Systems > Digestive system

[Interactions and regulation (reference wiring, genes placed by orthology)]
- Cobamide coenzyme activates yliK.
- Cobamide coenzyme binds argK.
- argK binds yliK.

[Genes]
- argK (ECUMN_3262): membrane ATPase/protein kinase [K07588; EC 3.6.5.-]
- yliK (ECUMN_3261): methylmalonyl-CoA mutase [K01847; EC 5.4.99.2]
- metH (ECUMN_4545): homocysteine-N5-methyltetrahydrofolate transmethylase, B12-dependent [K00548; EC 2.1.1.13]
